One subsystem of myb71_corrected (jotech/gapseq), a genome-scale metabolic model of an organism or community that the file does not name: 31 reactions and 40 genes.
The model file names no subsystems; reactions are grouped by the subsystem or pathway that their identifiers have in BiGG, VMH, KEGG or MetaCyc, so a group may be only a fragment of its pathway.

- trans-4-Hydroxy-L-proline <=> cis-4-Hydroxy-D-proline in the cytosol_0. trans-4-Hydroxy-L-proline 2-epimerase (EC 5.1.1.8), encoded by fig|6666666.289771.peg.2464.
- 2-Oxoglutarate + N2-Succinyl-L-ornithine <=> L-Glutamate + N-Succinyl-L-glutamate 5-semialdehyde in the cytosol_0. N2-succinyl-L-ornithine:2-oxoglutarate 5-aminotransferase (EC 2.6.1.13, 2.6.1.81), encoded by fig|6666666.289771.peg.4790.
- ATP + L-Glutamate <=> ADP + L-Glutamyl 5-phosphate in the cytosol_0. ATP:L-glutamate 5-phosphotransferase (EC 2.7.2.11), encoded by fig|6666666.289771.peg.2528.
- NADPH + H+ + L-Glutamyl 5-phosphate => NADP + Phosphate + L-Glutamate5-semialdehyde in the cytosol_0. L glutamate 5 semialdehyde NADP plus 5 oxidoreductase phosphorylating (EC 1.2.1.41), encoded by fig|6666666.289771.peg.2527.
- L-Glutamate5-semialdehyde => H2O + H+ + 1-Pyrroline-5-carboxylate in the cytosol_0. L-glutamate 5-semialdehyde dehydratase (spontaneous), encoded by unknown gene.
- 2-Oxoglutarate + Ornithine <=> L-Glutamate + L-Glutamate5-semialdehyde in the cytosol_0. L-Ornithine:2-oxo-acid aminotransferase (EC 2.6.1.13), encoded by fig|6666666.289771.peg.4790.
- Acetyl-CoA + L-Glutamate => CoA + H+ + N-Acetyl-L-glutamate in the cytosol_0. Acetyl-CoA:L-glutamate N-acetyltransferase (EC 2.3.1.1), encoded by fig|6666666.289771.peg.2564.
- L-Glutamate + N-Acetylornithine <=> Ornithine + N-Acetyl-L-glutamate in the cytosol_0. N2-Acetyl-L-ornithine:L-glutamate N-acetyltransferase (EC 2.3.1.35), encoded by fig|6666666.289771.peg.2564.
- Ornithine + H+ => CO2 + Putrescine in the cytosol_0. L ornithine carboxy lyase putrescine forming (EC 4.1.1.17), encoded by fig|6666666.289771.peg.2593.
- Ornithine <=> NH3 + L-Proline in the cytosol_0. L ornithine ammonia lyase cyclizing L proline forming (EC 4.3.1.12), encoded by (fig|6666666.289771.peg.2051) or (fig|6666666.289771.peg.3254).
- NADP + L-Proline => NADPH + 2 H+ + 1-Pyrroline-5-carboxylate in the cytosol_0. L-Proline:NADP+ 5-oxidoreductase (EC 1.5.1.2), encoded by (fig|6666666.289771.peg.3815) or (fig|6666666.289771.peg.5085).
- NAD + L-Proline => NADH + 2 H+ + 1-Pyrroline-5-carboxylate in the cytosol_0. L-Proline:NAD+ 5-oxidoreductase (EC 1.5.1.2), encoded by (fig|6666666.289771.peg.3815) or (fig|6666666.289771.peg.5085).
- L-Proline <=> D-Proline in the cytosol_0. proline racemase (EC 5.1.1.4), encoded by fig|6666666.289771.peg.2464.
- L-Arginine + GABA <=> Ornithine + 4-Guanidinobutanoate in the cytosol_0. L Arginine 4 aminobutanoate amidinotransferase (EC 2.1.4.1), encoded by fig|6666666.289771.peg.2479.
- Ornithine + Carbamoylphosphate <=> Phosphate + H+ + Citrulline in the cytosol_0. Carbamoyl-phosphate:L-ornithine carbamoyltransferase (EC 2.1.3.3), encoded by fig|6666666.289771.peg.348.
- H2O + 4-Guanidinobutanoate => Urea + GABA in the cytosol_0. 4-Guanidinobutanoate amidinohydrolase (EC 3.5.3.7), encoded by (fig|6666666.289771.peg.3442) or (fig|6666666.289771.peg.3919) or (fig|6666666.289771.peg.4582).
- H2O + NADP + 4-Aminobutanal <=> NADPH + 2 H+ + GABA in the cytosol_0. 4-Aminobutyraldehyde:NAD+ oxidoreductase (EC 1.2.1.3), encoded by (fig|6666666.289771.peg.5157) or (fig|6666666.289771.peg.271) or (fig|6666666.289771.peg.2214) or (fig|6666666.289771.peg.3208) or (fig|6666666.289771.peg.4930) or (fig|6666666.289771.peg.223) or (fig|6666666.289771.peg.2267).
- H2O + NAD + 4-Aminobutanal <=> NADH + 2 H+ + GABA in the cytosol_0. 4-aminobutanal:NAD+ 1-oxidoreductase (EC 1.2.1.-, 1.2.1.19, 1.2.1.3), encoded by ((fig|6666666.289771.peg.3208) or (fig|6666666.289771.peg.5157) or (fig|6666666.289771.peg.271) or (fig|6666666.289771.peg.2214) or (fig|6666666.289771.peg.4930) or (fig|6666666.289771.peg.223) or (fig|6666666.289771.peg.2267)) or (fig|6666666.289771.peg.4602).
- ATP + N-Acetyl-L-glutamate <=> ADP + n-acetylglutamyl-phosphate in the cytosol_0. ATP:N-acetyl-L-glutamate 5-phosphotransferase (EC 2.7.2.8), encoded by ((fig|6666666.289771.peg.4598) or (fig|6666666.289771.peg.2172)) or ((fig|6666666.289771.peg.4598) or (fig|6666666.289771.peg.2172)).
- NADP + Phosphate + 2-Acetamido-5-oxopentanoate <=> NADPH + H+ + n-acetylglutamyl-phosphate in the cytosol_0. N acetyl L glutamate 5 semialdehyde NADP plus 5 oxidoreductase phosphrylating (EC 1.2.1.38), encoded by fig|6666666.289771.peg.935.
- 2-Oxoglutarate + N-Acetylornithine <=> L-Glutamate + 2-Acetamido-5-oxopentanoate in the cytosol_0. N2-Acetyl-L-ornithine:2-oxoglutarate aminotransferase (EC 2.6.1.11), encoded by (fig|6666666.289771.peg.5259) or (fig|6666666.289771.peg.5350) or (fig|6666666.289771.peg.4790) or (fig|6666666.289771.peg.347).
- H2O + NAD + L-Glutamate5-semialdehyde => NADH + L-Glutamate + 2 H+ in the cytosol_0. L-Glutamate 5-semialdehyde:NAD+ oxidoreductase (EC 1.2.1.88, 1.5.1.12), encoded by (fig|6666666.289771.peg.3034) or (fig|6666666.289771.peg.3945).
- H2O + H+ + Creatinine => NH3 + N-Methylhydantoin in the cytosol_0. Creatinine iminohydrolase (EC 3.5.4.1, 3.5.4.21), encoded by fig|6666666.289771.peg.499.
- H2O + H+ + 1-Pyrroline-4-hydroxy-2-carboxylate => NH3 + 2,5-Dioxopentanoate in the cytosol_0. 1-Pyrroline-4-hydroxy-2-carboxylate aminohydrolase (decyclizing) (EC 3.5.4.22), encoded by (fig|6666666.289771.peg.4860) or (fig|6666666.289771.peg.907).
- H2O + NADP + gamma-glutamyl-gamma-butyraldehyde <=> NADPH + 2 H+ + gamma-Glutamyl-GABA in the cytosol_0. gamma-glutamyl-gamma aminobutyric acid dehydrogenase (EC 1.2.1.-), encoded by fig|6666666.289771.peg.4602.
- H2O + NAD + gamma-glutamyl-gamma-butyraldehyde <=> NADH + 2 H+ + gamma-Glutamyl-GABA in the cytosol_0. rxn05126 (EC 1.2.1.-), encoded by fig|6666666.289771.peg.4602.
- H2O + 4-Guanidinobutanamide => NH3 + 4-Guanidinobutanoate in the cytosol_0. 4-Guanidinobutanamide amidohydrolase (EC 3.5.1.4), encoded by fig|6666666.289771.peg.2557.
- H2O + L-Arginine => Ornithine + Urea in the cytosol_0. L-Arginine amidinohydrolase (EC 3.5.3.1), encoded by fig|6666666.289771.peg.2052.
- Carbamoylphosphate + N-Acetylornithine <=> Phosphate + H+ + N-Acetyl-L-citrulline in the cytosol_0. carbamoyl-phosphate:N2-acetyl-L-ornithine carbamoyltransferase (EC 2.1.3.9), encoded by (fig|6666666.289771.peg.2395) or (fig|6666666.289771.peg.4856).
- H2O + Agmatine => Urea + Putrescine in the cytosol_0. Agmatine amidinohydrolase (EC 3.5.3.11), encoded by fig|6666666.289771.peg.936.
- H2O + Agmatine => NH3 + N-Carbamoylputrescine in the cytosol_0. Agmatine iminohydrolase (EC 3.5.3.12), encoded by fig|6666666.289771.peg.2535.

Subsystem: Arginine and proline metabolism